AGORA2 Brachyspira pilosicoli B2904: Inositol phosphate metabolism
Organism: Brachyspira pilosicoli B2904
3 reactions and 1 gene.

- H2O + 1D-myo-inositol 1-phosphate(2-) -> myo-inositol + phosphate in the cytosol. Myo-Inositol 1-Phosphatase (EC 3.1.3.25), encoded by g.24488.CDS.659.
- H2O + 1D-myo-inositol 3-phosphate(2-) -> myo-inositol + phosphate in the cytosol. Myo-Inositol 3-Phosphatase (EC 3.1.3.25), encoded by g.24488.CDS.659.
- H2O + 1D-myo-inositol 4-phosphate(2-) -> myo-inositol + phosphate in the cytosol. Myo-Inositol 4-Phosphatase (EC 3.1.3.25), encoded by g.24488.CDS.659.